Fructose and mannose metabolism in Flavobacterium psychrophilum JIP02/86
Subsystem of KBase model GCF_000064305.2, a genome-scale metabolic model of Flavobacterium psychrophilum JIP02/86. It holds 4 reactions and 4 genes.
The model file names no subsystems; reactions are grouped by the subsystem or pathway that their identifiers have in BiGG, VMH, KEGG or MetaCyc, so a group may be only a fragment of its pathway.

- D-fructose-1-phosphate ⇌ Glycerone-phosphate + D-Glyceraldehyde in the cytosol. D-Fructose 1-phosphate D-glyceraldehyde-3-phosphate-lyase (EC 4.1.2.13), encoded by FP0323.
- D-mannose-6-phosphate ⇌ D-Mannose1-phosphate in the cytosol. D-Mannose 6-phosphate 1,6-phosphomutase (EC 5.4.2.8), encoded by FP0854.
- GDP + D-Mannose1-phosphate ⇌ Phosphate + GDP-mannose in the cytosol. GDP:D-mannose-1-phosphate guanylyltransferase (EC 2.7.7.22), encoded by FP1381.
- GDP-mannose → H2O + GDP-4-dehydro-D-rhamnose in the cytosol. GDP-mannose 4,6-hydro-lyase (GDP-4-dehydro-6-deoxy-D-mannose-forming) (EC 4.2.1.47), encoded by FP1640.

Genes: FP1640, FP0323, FP1381, FP0854